Lactobacillus reuteri strain 117n (Tjmoutinho/Lactobacillus): Benzoate degradation
Organism: Limosilactobacillus reuteri
4 reactions and 3 genes.
The model file names no subsystems; reactions are grouped by the subsystem or pathway that their identifiers have in BiGG, VMH, KEGG or MetaCyc, so a group may be only a fragment of its pathway.

1. (S)-3-Hydroxybutanoyl-CoA:NADP+ oxidoreductase, EC 1.1.1.157
   NADP + (S)-3-Hydroxybutyryl-CoA <=> NADPH + H+ + Acetoacetyl-CoA  (cytosol)
   Genes: 1598_._328_._peg_._96 or 1598_._328_._peg_._96

2. rxn11610, EC 3.7.1.-
   H2O + 4-Carboxy-2-hydroxymuconate semialdehyde <=> Formate + H+ + 4-Methylene-2-oxoglutarate  (cytosol)
   Genes: 1598_._328_._peg_._1891

3. 4-Carboxymuconolactone carboxy-lyase, EC 4.1.1.44
   H+ + 4-Carboxymuconolactone => CO2 + 3-oxoadipate-enol-lactone  (cytosol)
   Genes: 1598_._328_._peg_._598

4. rxn03873, EC 3.7.1.-, 3.7.1.21
   2 H2O + 6-Ketoxycyclohex-1-ene-1-carboxyl-CoA <=> H+ + 3-Hydroxypimelyl-CoA  (cytosol)
   Genes: 1598_._328_._peg_._1891